Ralstonia solanacearum GMI1000 iRP1476 (SysBioInra/RBApy): Entner Doudoroff pathway
Organism: Ralstonia pseudosolanacearum GMI1000
4 reactions and 4 genes.

1. Glucose 1 dehydrogenase, EC 1.1.1.47
   Nicotinamide adenine dinucleotide phosphate + D_Glucose <-> D Glucono 1 5 lactone + proton H + Nicotinamide adenine dinucleotide phosphate reduced  (cytoplasm)
   Genes: RSc0215

2. gluconolactonase cytoplasm, EC 3.1.1.17
   D Glucono 1 5 lactone + H2O -> proton H + D_Gluconate  (cytoplasm)
   Genes: s0054

3. 6 phosphogluconate dehydratase, EC 4.2.1.12
   6 Phospho D gluconate -> 2 Dehydro 3 deoxy D gluconate 6 phosphate + H2O  (cytoplasm)
   Genes: RSp1560

4. 2 dehydro 3 deoxy phosphogluconate aldolase, EC 4.1.2.14
   2 Dehydro 3 deoxy D gluconate 6 phosphate <-> Glyceraldehyde 3 phosphate + Pyruvate  (cytoplasm)
   Genes: RSp1190